Lysine Biosynthesis DAP Pathway in Paraburkholderia xenovorans LB400
Subsystem of Burkholderia_xenovorans_LB400_SEED_model (yw595/SEED), a genome-scale metabolic model of Paraburkholderia xenovorans LB400. It holds 8 reactions and 14 genes.

1. L-Aspartate-4-semialdehyde hydro-lyase (adding pyruvate and (rxn01644), EC 4.2.1.52
   Pyruvate + L-Aspartate4-semialdehyde → 2 H2O + H+ + Dihydrodipicolinate  (cytosol)
   Genes: (peg.3092) or (peg.362) or (peg.4023) or (peg.4766) or (peg.5566)

2. 2,3,4,5-Tetrahydrodipicolinate:NADP+ oxidoreductase (rxn02929), EC 1.3.1.26
   NADP + tetrahydrodipicolinate ⇌ NADPH + H+ + Dihydrodipicolinate  (cytosol)
   Genes: peg.5297

3. Acetyl-CoA:L-2,3,4,5-tetrahydrodipicolinate N2-acetyltransferase (rxn03030), EC 2.3.1.89
   H2O + Acetyl-CoA + tetrahydrodipicolinate ⇌ CoA + L-2-Acetamido-6-oxopimelate  (cytosol)
   Genes: peg.2017

4. N-Succinyl-LL-2,6-diaminoheptanedioate amidohydrolase (rxn01973), EC 3.5.1.18
   H2O + N-Succinyl-L-2,6-diaminopimelate ⇌ Succinate + LL-2,6-Diaminopimelate  (cytosol)
   Genes: peg.5484

5. LL-2,6-Diaminoheptanedioate 2-epimerase (rxn01974), EC 5.1.1.7
   LL-2,6-Diaminopimelate ⇌ meso-2,6-Diaminopimelate  (cytosol)
   Genes: peg.7117

6. meso-2,6-Diaminoheptanedioate carboxy-lyase (rxn00313), EC 4.1.1.20
   H+ + meso-2,6-Diaminopimelate → CO2 + L-Lysine  (cytosol)
   Genes: (peg.3698) or (peg.654)

7. Succinyl-CoA:2,3,4,5-tetrahydropyridine-2,6-dicarboxylate (rxn03031), EC 2.3.1.117
   H2O + Succinyl-CoA + tetrahydrodipicolinate ⇌ CoA + N-Succinyl-L-2-amino-6-oxopimelate  (cytosol)
   Genes: (peg.1821) or (peg.5482)

8. N-Succinyl-L-2,6-diaminoheptanedioate:2-ocoglytarate (rxn03087), EC 2.6.1.17
   2-Oxoglutarate + N-Succinyl-L-2,6-diaminopimelate ⇌ L-Glutamate + N-Succinyl-L-2-amino-6-oxopimelate  (cytosol)
   Genes: peg.5481

Genes: peg.3698, peg.654, peg.7117, peg.3092, peg.362, peg.4023, peg.4766, peg.5566, peg.2017, peg.5484, peg.1821, peg.5482, peg.5297, peg.5481